Cardiolipin Biosynthesis CL(i-13:0/a-13:0/a-13:0/a-13:0) (SMP0055281, PW056198)

Organism: Homo sapiens
Category: Disease

Description:
Cardiolipin (CL) is an important component of the inner mitochondrial membrane where it constitutes about 20% of the total lipid composition. It is essential for the optimal function of numerous enzymes that are involved in mitochondrial energy metabolism. (Wikipedia) Cardiolipin biosynthesis occurs mainly in the mitochondria, but there also exists an alternative synthesis route for CDP-diacylglycerol that takes place in the endoplasmic reticulum. This second route may supplement this pathway. All membrane-localized enzymes are coloured dark green in the image. First, dihydroxyacetone phosphate (or glycerone phosphate) from glycolysis is used by the cytosolic enzyme glycerol-3-phosphate dehydrogenase [NAD(+)] to synthesize sn-glycerol 3-phosphate. Second, the mitochondrial outer membrane enzyme glycerol-3-phosphate acyltransferase esterifies an acyl-group to the sn-1 position of sn-glycerol 3-phosphate to form 1-acyl-sn-glycerol 3-phosphate (lysophosphatidic acid or LPA). Third, the enzyme 1-acyl-sn-glycerol-3-phosphate acyltransferase converts LPA into phosphatidic acid (PA or 1,2-diacyl-sn-glycerol 3-phosphate) by esterifying an acyl-group to the sn-2 position of the glycerol backbone. PA is then transferred to the inner mitochondrial membrane to continue cardiolipin synthesis. Fourth, magnesium-dependent phosphatidate cytidylyltransferase catalyzes the conversion of PA into CDP-diacylglycerol. Fifth, CDP-diacylglycerol--glycerol-3-phosphate 3-phosphatidyltransferase synthesizes phosphatidylglycerophosphate (PGP). Sixth, phosphatidylglycerophosphatase and protein-tyrosine phosphatase dephosphorylates PGP to form phosphatidylglycerol (PG). Last, cardiolipin synthase catalyzes the synthesis of cardiolipin by transferring a phosphatidyl group from a second CDP-diacylglycerol to PG. It requires a divalent metal cation cofactor. Newly synthesized cardiolipins undergo remodeling, a process carried out by the enzyme tafazzin. A mutated tafazzin gene disrupts this post-synthetic remodeling and causes Barth syndrome (BTHS), an X-linked human disease (PMID: 16973164). BTHS patients seem to lack acyl specificity and consequently, many potential cardiolipin species can exist (PMID: 16226238).

Steps:
1. NADH + Dihydroxyacetone phosphate + Hydrogen Ion => NAD + Glycerol 3-phosphate; enzyme: Glycerol-3-phosphate dehydrogenase [NAD(+)], cytoplasmic (GPD1)
2. Isotridecanoyl-CoA + Glycerol 3-phosphate => Coenzyme A + LPA(i-13:0/0:0); enzyme: Glycerol-3-phosphate acyltransferase 1, mitochondrial (GPAM)
3. Anteisotridecanoyl-CoA + LPA(i-13:0/0:0) => Coenzyme A + PA(i-13:0/a-13:0); enzyme: 1-acyl-sn-glycerol-3-phosphate acyltransferase epsilon (AGPAT5)
4. Cytidine triphosphate + PA(i-13:0/a-13:0) => CDP-DG(i-13:0/a-13:0) + Pyrophosphate; enzyme: Phosphatidate cytidylyltransferase 2 (CDS2); EC 2.7.7.41
5. CDP-DG(i-13:0/a-13:0) + Glycerol 3-phosphate => Cytidine monophosphate + PGP(i-13:0/a-13:0); enzyme: CDP-diacylglycerol--glycerol-3-phosphate 3-phosphatidyltransferase, mitochondrial (PGS1); EC 2.7.8.5
6. PGP(i-13:0/a-13:0) + Water => PG(i-13:0/a-13:0) + Phosphate; enzyme: Phosphatidylglycerophosphatase and protein-tyrosine phosphatase 1 (PTPMT1)
7. CDP-DG(a-13:0/a-13:0) + PG(i-13:0/a-13:0) => Cytidine monophosphate + CL(i-13:0/a-13:0/a-13:0/a-13:0); enzyme: Cardiolipin synthase (CRLS1)

Linked pathways:
Glycolysis via Dihydroxyacetone phosphate

Proteins:
Phosphatidate cytidylyltransferase 2 (CDS2, O95674); Cardiolipin synthase (CRLS1, Q9UJA2); CDP-diacylglycerol--glycerol-3-phosphate 3-phosphatidyltransferase, mitochondrial (PGS1, Q32NB8); Glycerol-3-phosphate acyltransferase 1, mitochondrial (GPAM, Q9HCL2); Glycerol-3-phosphate dehydrogenase [NAD(+)], cytoplasmic (GPD1, P21695); Phosphatidylglycerophosphatase and protein-tyrosine phosphatase 1 (PTPMT1, Q8WUK0); 1-acyl-sn-glycerol-3-phosphate acyltransferase epsilon (AGPAT5, Q9NUQ2)

Metabolites:
Anteisotridecanoyl-CoA; CDP-DG(a-13:0/a-13:0); CDP-DG(i-13:0/a-13:0); CL(i-13:0/a-13:0/a-13:0/a-13:0); Coenzyme A; Cytidine monophosphate; Cytidine triphosphate; Dihydroxyacetone phosphate; Glycerol 3-phosphate; Hydrogen Ion; Isotridecanoyl-CoA; LPA(i-13:0/0:0); NAD; NADH; PA(i-13:0/a-13:0); PG(i-13:0/a-13:0); PGP(i-13:0/a-13:0); Phosphate; Pyrophosphate; Water

References:
PMID 16678169, PMID 21173190, PMID 22409430, PMID 18238778, PMID 16460752, PMID 24549054, PMID 7772607, PMID 14702039, PMID 17974005